One subsystem of phaeogem Ectocarpus sp2 MALE, a genome-scale metabolic model of Ectocarpus: 4 reactions and 7 genes.

1. Chorismate pyruvate-lyase (amino-accepting)
   chorismate + L-glutamine => H+ + anthranilate + L-glutamate + pyruvate  (cytosol)
   Genes: (Ecto_sp2_M_contig14354_3025_1) or (Ecto_sp2_M_contig13617_2571_1)

2. N-(5-Phospho-beta-D-ribosyl)anthranilate ketol-isomerase
   N-(5-phosphoribosyl)-anthranilate => 1-(2-carboxyphenylamino)-1-deoxy-D-ribulose 5-phosphate  (cytosol)
   Genes: (Ecto_sp2_M_contig13617_2571_1) or (Ecto_sp2_M_contig651_13423_1)

3. 1-(2-Carboxyphenylamino)-1-deoxy-D-ribulose-5-phosphate
   H+ + 1-(2-carboxyphenylamino)-1-deoxy-D-ribulose 5-phosphate => (1S,2R)-1-C-(indol-3-yl)glycerol 3-phosphate + CO2 + H2O  (cytosol)
   Genes: (Ecto_sp2_M_contig2755_7555_1 and Ecto_sp2_M_contig1280_2046_1) or (Ecto_sp2_M_contig13617_2571_1) or (Ecto_sp2_M_contig651_13423_1) or (Ecto_sp2_M_contig2755_7555_1) or (Ecto_sp2_M_contig1280_2046_1) or (Ecto_sp2_M_contig2736_7522_1)

4. indole-3-glycerol-phosphate lyase
   (1S,2R)-1-C-(indol-3-yl)glycerol 3-phosphate <=> indole + D-glyceraldehyde 3-phosphate  (cytosol)
   Genes: (Ecto_sp2_M_contig10554_439_1) or (Ecto_sp2_M_contig13617_2571_1)

Genes: Ecto_sp2_M_contig14354_3025_1, Ecto_sp2_M_contig13617_2571_1, Ecto_sp2_M_contig2755_7555_1, Ecto_sp2_M_contig1280_2046_1, Ecto_sp2_M_contig651_13423_1, Ecto_sp2_M_contig2736_7522_1, Ecto_sp2_M_contig10554_439_1

Subsystem: L-tryptophan biosynthesis